Folate biosynthesis in an organism or community that the file does not name
Subsystem of CoolingWater_MM_SEED_model (rprops/Ramlibacter--CW), a genome-scale metabolic model of an organism or community that the file does not name. It holds 24 reactions and 13 genes.
The model file names no subsystems; reactions are grouped by the subsystem or pathway that their identifiers have in BiGG, VMH, KEGG or MetaCyc, so a group may be only a fragment of its pathway.

- L-Glutamine + Chorismate <-> L-Glutamate + ADC in the cytosol_1. chorismate L glutamine aminotransferase c1 (EC 2.6.1.85), encoded by Ga0182881_104931 or Ga0182881_104931.
- ATP + L-Glutamate + Dihydropteroate -> ADP + Phosphate + H+ + Dihydrofolate in the cytosol_1. 7 8 dihydropteroate L glutamate ligase ADP forming c1 (EC 6.3.2.12, 6.3.2.17), encoded by Ga0182881_105416 and Ga0182881_105416.
- ATP + L-Glutamate + Tetrahydrofolate -> ADP + Phosphate + H+ + THF-L-glutamate in the cytosol_1. Tetrahydrofolate L glutamate gamma ligase ADP forming c1 (EC 6.3.2.17), encoded by Ga0182881_105416 and Ga0182881_105416.
- L-Glutamine + Chorismate <-> L-Glutamate + ADC in the cytosol_2. chorismate L glutamine aminotransferase c2 (EC 2.6.1.85), encoded by Ga0182890_107287 or Ga0182890_107287 or Ga0182890_106572.
- ATP + L-Glutamate + Dihydropteroate -> ADP + Phosphate + H+ + Dihydrofolate in the cytosol_2. 7 8 dihydropteroate L glutamate ligase ADP forming c2 (EC 6.3.2.12, 6.3.2.17), encoded by Ga0182890_12139 and Ga0182890_12139.
- ATP + L-Glutamate + Tetrahydrofolate -> ADP + Phosphate + H+ + THF-L-glutamate in the cytosol_2. Tetrahydrofolate L glutamate gamma ligase ADP forming c2 (EC 6.3.2.17), encoded by Ga0182890_12139 and Ga0182890_12139.
- H2O + GTP -> Formamidopyrimidine nucleoside triphosphate in the cytosol_2. GTP 8 9 hydrolase c2 (EC 3.5.4.16), encoded by Ga0182890_106402.
- H2O + Formamidopyrimidine nucleoside triphosphate <-> Formate + H+ + 2,5-Diaminopyrimidine nucleoside triphosphate in the cytosol_2. formamidopyrimidine nucleoside triphosphate amidohydrolase c2 (EC 3.5.4.16), encoded by Ga0182890_106402.
- 2,5-Diaminopyrimidine nucleoside triphosphate <-> 2,5-Diamino-6-(5'-triphosphoryl-3',4'-trihydroxy-2'-oxopentyl)- amino-4-oxopyrimidine in the cytosol_2. 2 5 Diaminopyrimidine nucleoside triphosphate mutase c2 (EC 3.5.4.16), encoded by Ga0182890_106402.
- 2,5-Diamino-6-(5'-triphosphoryl-3',4'-trihydroxy-2'-oxopentyl)- amino-4-oxopyrimidine -> H2O + 7,8-Dihydroneopterin 3'-triphosphate in the cytosol_2. 2 Amino 4 hydroxy 6 erythro 1 2 3 trihydroxypropyl dihydropteridine triphosphate hydrolase c2 (EC 3.5.4.16), encoded by Ga0182890_106402.
- 7,8-Dihydroneopterin 3'-triphosphate <-> Triphosphate + 6-Pyruvoyltetrahydropterin in the cytosol_2. 2 amino 4 hydroxy 6 erythro 1 2 3 trihydroxypropyl dihydropteridine triphosphate lyase c2 (EC 4.2.3.12), encoded by Ga0182890_106385.
- 7,8-Dihydroneopterin 3'-triphosphate + 3 H2O -> 3 Phosphate + 3 H+ + Dihydroneopterin in the cytosol_2. 2 Amino 4 hydroxy 6 erythro 1 2 3 trihydroxypropyl dihydropteridine triphosphate phosphohydrolase alkaline optimum c2 (EC 3.1.3.1), encoded by unknown gene.
- Dihydroneopterin -> 6-hydroxymethyl dihydropterin + Glycolaldehyde in the cytosol_2. 2 amino 4 hydroxy 6 D erythro 1 2 3 trihydroxypropyl 7 8 dihydropteridine glycolaldehyde lyase c2 (EC 4.1.2.25), encoded by unknown gene.
- 6-hydroxymethyl dihydropterin + ABEE -> H2O + Dihydropteroate in the cytosol_2. 2 amino 4 hydroxy 6 hydroxymethyl 7 8 dihydropteridine 4 aminobenzoate 2 amino 4 hydroxydihydropteridine 6 methenyltransferase c2 (EC 2.5.1.15), encoded by unknown gene.
- ABEE + 2-Amino-4-hydroxy-6-hydroxymethyl-7-8-dihydropteridinediphosphate -> PPi + H+ + Dihydropteroate in the cytosol_3. 2 amino 4 hydroxy 6 hydroxymethyl 7 8 dihydropteridine diphosphate 4 aminobenzoate 2 amino 4 hydroxydihydropteridine 6 methenyltransferase c3 (EC 2.5.1.15), encoded by Ga0182879_101226.
- ABEE + 6-hydroxymethyl dihydropterin <-> H2O + Dihydropteroate in the cytosol_3. 2 amino 4 hydroxy 6 hydroxymethyl 7 8 dihydropteridine 4 aminobenzoate 2 amino 4 hydroxydihydropteridine 6 methenyltransferase c3 (EC 2.5.1.15), encoded by Ga0182879_101226.
- ATP + L-Glutamate + Dihydropteroate -> ADP + Phosphate + H+ + Dihydrofolate in the cytosol_3. 7 8 dihydropteroate L glutamate ligase ADP forming c3 (EC 6.3.2.12, 6.3.2.17), encoded by Ga0182879_104946 and Ga0182879_104946.
- L-Glutamine + Chorismate <-> L-Glutamate + ADC in the cytosol_3. chorismate L glutamine aminotransferase c3 (EC 2.6.1.85), encoded by Ga0182879_106748 or Ga0182879_106748.
- ATP + L-Glutamate + Tetrahydrofolate -> ADP + Phosphate + H+ + THF-L-glutamate in the cytosol_3. Tetrahydrofolate L glutamate gamma ligase ADP forming c3 (EC 6.3.2.17), encoded by Ga0182879_104946 and Ga0182879_104946.
- 3 H2O + 7,8-Dihydroneopterin 3'-triphosphate -> 3 Phosphate + 3 H+ + Dihydroneopterin in the cytosol_1. 2 Amino 4 hydroxy 6 erythro 1 2 3 trihydroxypropyl dihydropteridine triphosphate phosphohydrolase alkaline optimum c1 (EC 3.1.3.1), encoded by unknown gene.
- Dihydroneopterin -> 6-hydroxymethyl dihydropterin + Glycolaldehyde in the cytosol_1. 2 amino 4 hydroxy 6 D erythro 1 2 3 trihydroxypropyl 7 8 dihydropteridine glycolaldehyde lyase c1 (EC 4.1.2.25), encoded by unknown gene.
- ATP + 6-hydroxymethyl dihydropterin <-> AMP + H+ + 2-Amino-4-hydroxy-6-hydroxymethyl-7-8-dihydropteridinediphosphate in the cytosol_1. ATP 2 amino 4 hydroxy 6 hydroxymethyl 7 8 dihydropteridine 6 pyrophosphotransferase c1 (EC 2.7.6.3), encoded by Ga0182881_10481 or Ga0182881_10482.
- ABEE + 2-Amino-4-hydroxy-6-hydroxymethyl-7-8-dihydropteridinediphosphate <-> PPi + H+ + Dihydropteroate in the cytosol_1. 2 amino 4 hydroxy 6 hydroxymethyl 7 8 dihydropteridine diphosphate 4 aminobenzoate 2 amino 4 hydroxydihydropteridine 6 methenyltransferase c1 (EC 2.5.1.15), encoded by Ga0182881_109122.
- ABEE + 6-hydroxymethyl dihydropterin <-> H2O + Dihydropteroate in the cytosol_1. 2 amino 4 hydroxy 6 hydroxymethyl 7 8 dihydropteridine 4 aminobenzoate 2 amino 4 hydroxydihydropteridine 6 methenyltransferase c1 (EC 2.5.1.15), encoded by Ga0182881_109122.

Genes: Ga0182881_109122, Ga0182881_10481, Ga0182881_10482, Ga0182881_104931, Ga0182881_105416, Ga0182890_106402, Ga0182890_106385, Ga0182890_107287, Ga0182890_106572, Ga0182890_12139, Ga0182879_101226, Ga0182879_106748, Ga0182879_104946